AGORA2 Streptococcus pneumoniae GA04375: Nucleotide interconversion
Organism: Streptococcus pneumoniae GA04375
53 reactions and 24 genes.

1. Adenylate Kinase (ADK1), EC 2.7.4.3
   AMP + ATP <-> 2 ADP  (cytosol)
   Genes: 760746.3.229_17.peg
   Rhea 12976; KEGG R00127; MetaNetX MNXR95450

2. adenylate kinase (Inorganic triphosphate) (ADK2), EC 2.7.4.3
   AMP + triphosphate(5-) <-> ADP + Diphosphate  (cytosol)
   Genes: SPAR5_RS04320
   MetaNetX MNXR480

3. Adentylate Kinase (GTP) (ADK3), EC 2.7.4.10, 2.7.4.4
   AMP + GTP <-> ADP + GDP  (cytosol)
   Genes: 760746.3.229_17.peg
   MetaNetX MNXR95452

4. Adenylate Cyclase (ADNCYC), EC 4.6.1.1
   ATP -> 3,5-cyclic AMP(1-) + Diphosphate  (cytosol)
   Genes: SPAR5_RS08150 or SPAR5_RS08150
   Rhea 15392; KEGG R00089; MetaNetX MNXR95444

5. ADPribose Diphosphatase (ADPRDP), EC 3.6.1.13
   ADPribose + H2O -> AMP + 2 H+ + alpha-D-Ribose 5-phosphate  (cytosol)
   Genes: SPAR5_RS07775
   MetaNetX MNXR95480

6. 3, 5-Bisphosphate Nucleotidase (BPNT), EC 3.1.3.7, 3.1.3.97
   H2O + adenosine 3,5-bismonophosphate(4-) -> AMP + phosphate  (cytosol)
   Rhea 10043; KEGG R00188; MetaNetX MNXR96321

7. ATPcytidine 5-Phosphotransferase (CYTDK1), EC 2.7.1.213, 2.7.1.48
   ATP + Cytidine -> ADP + CMP + H+  (cytosol)
   Genes: SPAR5_RS08665
   Rhea 24677; KEGG R00513; MetaNetX MNXR97041

8. cytidine kinase (GTP) (CYTDK2), EC 2.7.1.213, 2.7.1.48
   Cytidine + GTP -> CMP + GDP + H+  (cytosol)
   Genes: SPAR5_RS08665
   Rhea 28165; KEGG R00517; MetaNetX MNXR97042

9. Cytidylate Kinase (CMP) (CYTK1), EC 2.7.4.14, 2.7.4.25
   ATP + CMP <-> ADP + CDP  (cytosol)
   Genes: SPAR5_RS10275
   Rhea 11603; KEGG R00512; MetaNetX MNXR97047

10. adenylate kinase (CTP) (ADK5)
   AMP + CTP <-> ADP + CDP  (cytosol)
   Genes: 760746.3.229_17.peg

11. Nucleoside-Diphosphate Kinase (ATP:CDP) (NDPK3), EC 2.7.4.6
   ATP + CDP <-> ADP + CTP  (cytosol)
   Genes: SPAR5_RS12050
   Rhea 25240; KEGG R00570; MetaNetX MNXR101936

12. ribonucleoside-triphosphate reductase (CTP) (RNTR3), EC 1.17.4.2
   CTP + Reduced thioredoxin -> dCTP + H2O + Oxidized thioredoxin  (cytosol)
   Genes: SPAR5_RS04185
   KEGG R02022; MetaNetX MNXR104076

13. adenylate kinase (dCTP) (ADK8)
   AMP + dCTP <-> ADP + dCDP  (cytosol)
   Genes: 760746.3.229_17.peg

14. Cytidylate Kinase (dCMP) (CYTK2), EC 2.7.4.13, 2.7.4.14, 2.7.4.25
   ATP + dCMP <-> ADP + dCDP  (cytosol)
   Genes: SPAR5_RS10275
   Rhea 25097; KEGG R01665; MetaNetX MNXR97053

15. Nucleoside-Diphosphate Kinase (ATP:dCDP) (NDPK7), EC 2.7.4.6
   ATP + dCDP <-> ADP + dCTP  (cytosol)
   Genes: SPAR5_RS12050
   Rhea 27681; KEGG R02326; MetaNetX MNXR101939

16. Ribonucleoside-Diphosphate Reductase (CDP) (RNDR3), EC 1.17.4.1
   CDP + Reduced thioredoxin -> dCDP + H2O + Oxidized thioredoxin  (cytosol)
   Genes: SPAR5_RS03985 and SPAR5_RS08535 and SPAR5_RS08530
   KEGG R02024; MetaNetX MNXR104064

17. Deoxyguanylate Kinase (dGMP:ATP) (DGK1), EC 2.7.4.12, 2.7.4.13, 2.7.4.8
   ATP + dGMP <-> ADP + dGDP  (cytosol)
   Genes: SPAR5_RS10935
   Rhea 12700; KEGG R02090; MetaNetX MNXR97320

18. adenylate kinase (dGTP) (ADK9)
   AMP + dGTP <-> ADP + dGDP  (cytosol)
   Genes: 760746.3.229_17.peg

19. Nucleoside-Diphosphate Kinase (ATP:dGDP) (NDPK5), EC 2.7.4.6
   ATP + dGDP <-> ADP + dGTP  (cytosol)
   Genes: SPAR5_RS12050
   Rhea 27693; KEGG R01857; MetaNetX MNXR96118

20. Deoxyuridine Kinase (ATP:Deoxyuridine) (DURIK1), EC 2.7.1.145, 2.7.1.21
   ATP + Deoxyuridine -> ADP + dUMP + H+  (cytosol)
   Genes: SPAR5_RS08395
   Rhea 28209; KEGG R02099; MetaNetX MNXR97817

21. Thymidylate Synthase (TMDS), EC 2.1.1.45
   dUMP + 5,10-Methylenetetrahydrofolate -> 7,8-Dihydrofolate + dTMP  (cytosol)
   Genes: 760746.3.660_20.peg
   KEGG R02101; MetaNetX MNXR104889

22. DTMP Kinase (DTMPK), EC 2.7.4.12, 2.7.4.13, 2.7.4.9
   ATP + dTMP -> ADP + dTDP  (cytosol)
   Genes: SPAR5_RS07520
   Rhea 13520; KEGG R02094; MetaNetX MNXR97804

23. adenylate kinase (dTTP) (ADK10)
   AMP + dTTP <-> ADP + dTDP  (cytosol)
   Genes: 760746.3.229_17.peg

24. Nucleoside-Diphosphate Kinase (ATP:dTDP) (NDPK4), EC 2.7.4.6
   ATP + dTDP <-> ADP + dTTP  (cytosol)
   Genes: SPAR5_RS12050
   Rhea 27685; KEGG R02093; MetaNetX MNXR101937

25. Deoxyuridine Phosphorylase (DURIPP), EC 2.4.2.1, 2.4.2.2, 2.4.2.3, 2.4.2.4
   Deoxyuridine + phosphate <-> 2-Deoxy-D-ribose 1-phosphate + uracil  (cytosol)
   Genes: SPAR5_RS07005 or SPAR5_RS06985
   Rhea 22827; KEGG R02484; MetaNetX MNXR97818

26. Nucleoside-Diphosphate Kinase (ATP:GDP) (NDPK1), EC 2.7.4.6
   ATP + GDP <-> ADP + GTP  (cytosol)
   Genes: SPAR5_RS12050
   Rhea 27689; KEGG R00330; MetaNetX MNXR96119

27. Nucleoside-Diphosphate Kinase (ATP:UDP) (NDPK2), EC 2.7.4.6
   ATP + UDP <-> ADP + UTP  (cytosol)
   Genes: 760746.3.1854_16.peg
   Rhea 25101; KEGG R00156; MetaNetX MNXR101935

28. CTP Synthase (NH3) (CTPS1), EC 6.3.4.2
   ATP + Ammonium + UTP -> ADP + CTP + 2 H+ + phosphate  (cytosol)
   Genes: SPAR5_RS05500
   Rhea 16600; KEGG R00571; MetaNetX MNXR96944

29. UTPcytidine 5-phosphotransferase (CYTDK4), EC 2.7.1.48
   Cytidine + UTP -> CMP + H+ + UDP  (cytosol)
   Genes: SPAR5_RS08665
   MetaNetX MNXR73672

30. ribonucleoside-triphosphate reductase (UTP) (RNTR4), EC 1.17.4.2
   Reduced thioredoxin + UTP -> dUTP + H2O + Oxidized thioredoxin  (cytosol)
   Genes: SPAR5_RS04185
   KEGG R02023; MetaNetX MNXR104079

31. adenylate kinase (dUTP) (ADK11)
   AMP + dUTP <-> ADP + dUDP  (cytosol)
   Genes: 760746.3.229_17.peg

32. Nucleoside-Diphosphate Kinase (ATP:dUDP) (NDPK6), EC 2.7.4.6
   ATP + dUDP <-> ADP + dUTP  (cytosol)
   Genes: SPAR5_RS12050
   Rhea 28585; KEGG R02331; MetaNetX MNXR101938

33. Uridine triphosphate:AMP phosphotransferase (UTPATPT), EC 2.7.4.10
   AMP + UTP <-> ADP + UDP  (cytosol)
   Genes: 760746.3.229_17.peg
   MetaNetX MNXR73615

34. Purine-Nucleoside Phosphorylase (Adenosine) (PUNP1), EC 2.4.2.1
   Adenosine + phosphate <-> Adenine + alpha-D-Ribose 1-phosphate  (cytosol)
   Genes: SPAR5_RS06985 or SPAR5_RS07005
   Rhea 27645; KEGG R01561; MetaNetX MNXR103343

35. Purine-Nucleoside Phosphorylase (Xanthosine) (PUNP7), EC 2.4.2.-, 2.4.2.1
   phosphate + xanthosine <-> alpha-D-Ribose 1-phosphate + Xanthine  (cytosol)
   Genes: SPAR5_RS06985 or SPAR5_RS07005
   Rhea 27641; KEGG R02297; MetaNetX MNXR103349

36. Ribonucleoside-Diphosphate Reductase (ADP) (RNDR1), EC 1.17.4.1
   ADP + Reduced thioredoxin -> dADP + H2O + Oxidized thioredoxin  (cytosol)
   Genes: SPAR5_RS03985 and SPAR5_RS08535 and SPAR5_RS08530
   KEGG R02017; MetaNetX MNXR104060

37. adenylate kinase (dATP) (ADK7)
   AMP + dATP <-> ADP + dADP  (cytosol)
   Genes: 760746.3.229_17.peg

38. guanylate kinase (GMPdATP) (GK2), EC 2.7.4.8
   dATP + GMP <-> dADP + GDP  (cytosol)
   Genes: SPAR5_RS10935
   MetaNetX MNXR69139

39. Nucleoside-Diphosphate Kinase (ATP:dADP) (NDPK8), EC 2.7.4.6
   ATP + dADP <-> ADP + dATP  (cytosol)
   Genes: SPAR5_RS12050
   Rhea 27677; KEGG R01137; MetaNetX MNXR101940

40. ATP:AMP Phosphotransferase Ec:2.7.4.11 (r0345)
   ATP + dAMP(2-) <-> ADP + dADP  (cytosol)
   Genes: SPAR5_RS04320
   MetaNetX MNXR68634

41. Ribonucleoside-Diphosphate Reductase (GDP) (RNDR2), EC 1.17.4.1
   GDP + Reduced thioredoxin -> dGDP + H2O + Oxidized thioredoxin  (cytosol)
   Genes: SPAR5_RS03985 and SPAR5_RS08530 and SPAR5_RS08535
   KEGG R02019; MetaNetX MNXR104062

42. Ribonucleoside-Diphosphate Reductase (UDP) (RNDR4), EC 1.17.4.1
   Reduced thioredoxin + UDP -> dUDP + H2O + Oxidized thioredoxin  (cytosol)
   Genes: SPAR5_RS03985 and SPAR5_RS08535 and SPAR5_RS08530
   KEGG R02018; MetaNetX MNXR104066

43. ribonucleoside-triphosphate reductase (ATP) (RNTR1), EC 1.17.4.2
   ATP + Reduced thioredoxin -> dATP + H2O + Oxidized thioredoxin  (cytosol)
   Genes: SPAR5_RS04185
   KEGG R02014; MetaNetX MNXR104070

44. ribonucleoside-triphosphate reductase (GTP) (RNTR2), EC 1.17.4.2
   GTP + Reduced thioredoxin -> dGTP + H2O + Oxidized thioredoxin  (cytosol)
   Genes: SPAR5_RS04185
   KEGG R02020; MetaNetX MNXR104073

45. Thymidine Kinase (ATP:Thymidine) (TMDK1), EC 2.7.1.145, 2.7.1.21
   ATP + Thymidine -> ADP + dTMP + H+  (cytosol)
   Genes: SPAR5_RS08395
   KEGG R01567; MetaNetX MNXR104885

46. UMP Kinase (UMPK), EC 2.7.4.14, 2.7.4.22, 2.7.4.4
   ATP + UMP <-> ADP + UDP  (cytosol)
   KEGG R00158; MetaNetX MNXR105118

47. Adenylosuccinate Synthase (ADSS), EC 6.3.4.4
   L-aspartate + GTP + IMP -> N6-(1,2-Dicarboxyethyl)-AMP + GDP + 2 H+ + phosphate  (cytosol)
   Genes: 760746.3.7.peg
   Rhea 15756; KEGG R01135; MetaNetX MNXR95495

48. ITPcytidine 5-phosphotransferase (CYTDK3), EC 2.7.4.14
   Cytidine + ITP(3-) -> CMP + H+ + IDP(3-)  (cytosol)
   Genes: SPAR5_RS10275
   MetaNetX MNXR73711

49. Nucleoside-Diphosphate Kinase (ATP:IDP) (NDPK9), EC 2.7.4.6
   ATP + IDP(3-) <-> ADP + ITP(3-)  (cytosol)
   Genes: SPAR5_RS12050
   Rhea 30350; KEGG R00722; MetaNetX MNXR101941

50. Guanylate Kinase (GMP:ATP) (GK1), EC 2.7.4.8
   ATP + GMP <-> ADP + GDP  (cytosol)
   Genes: SPAR5_RS10935
   Rhea 20783; KEGG R00332; MetaNetX MNXR100144

51. GMP Reductase (GMPR), EC 1.7.1.7
   GMP + 2 H+ + NADPH -> IMP + NADP+ + Ammonium  (cytosol)
   Genes: 760746.3.1195.peg
   Rhea 17188; KEGG R01134; MetaNetX MNXR100382

52. IMP Dehydrogenase (IMPD), EC 1.1.1.205
   H2O + IMP + NAD+ -> H+ + NADH + Xanthosine 5-phosphate  (cytosol)
   Genes: 760746.3.1344_19.peg
   Rhea 11711; KEGG R01130; MetaNetX MNXR100830

53. GMP Synthase (GMPS2), EC 6.3.5.2
   ATP + L-glutamine + H2O + Xanthosine 5-phosphate -> AMP + L-glutamate + GMP + 2 H+ + Diphosphate  (cytosol)
   Genes: 760746.3.2136_17.peg or 760746.3.736.peg
   Rhea 11683; KEGG R01231; MetaNetX MNXR100384

Genes: 760746.3.229_17.peg, SPAR5_RS04320, SPAR5_RS08150, SPAR5_RS07775, 760746.3.7.peg, SPAR5_RS05500, SPAR5_RS08665, SPAR5_RS10275, SPAR5_RS10935, SPAR5_RS07520, SPAR5_RS08395, SPAR5_RS07005, SPAR5_RS06985, 760746.3.1195.peg, 760746.3.2136_17.peg, 760746.3.736.peg, 760746.3.1344_19.peg, SPAR5_RS12050, 760746.3.1854_16.peg, SPAR5_RS03985, SPAR5_RS08535, SPAR5_RS08530, SPAR5_RS04185, 760746.3.660_20.peg